One subsystem of AGORA2 Klebsiella pneumoniae subsp pneumoniae KPNIH10, a genome-scale metabolic model of Klebsiella pneumoniae subsp pneumoniae KPNIH10, version 2.01: 11 reactions and 16 genes.
Reactions are grouped by the subsystem they have in other AGORA2 strains.

1. D-Glutamate hydro-lyase (cyclizing)
   D-Glutamate <=> 5-Oxo-D-proline + H2O  (cytoplasm)
   Genes: KPNIH10_RS20420

2. glutamate racemase, EC 5.1.1.3
   D-Glutamate <=> L-glutamate  (cytoplasm)
   Genes: 1094170.3.3655.peg

3. L-Alanine Transaminase, EC 2.6.1.2
   2-Oxoglutarate + L-alanine <=> L-glutamate + Pyruvate  (cytoplasm)
   Genes: 1094170.3.154.peg

4. ATP:L-glutamate 1-phosphotransferase
   ATP + L-glutamate + H+ <=> ADP + L-Glutamyl 1-phosphate  (cytoplasm)
   Genes: KPNIH10_RS22750 or WP_002916508.1

5. Glutamine Synthetase, EC 6.3.1.2
   ATP + L-glutamate + Ammonium => ADP + L-glutamine + H+ + phosphate  (cytoplasm)
   Genes: 1094170.3.3738_18.peg

6. glutaminase, EC 1.4.1.13, 1.4.7.1, 3.5.1.2, 3.5.1.38, 4.3.3.6, 6.3.4.2, 6.3.5.2, 6.3.5.4, 6.3.5.5
   L-glutamine + H2O => L-glutamate + Ammonium  (cytoplasm)
   Genes: 1094170.3.2805.peg

7. Glutamate Decarboxylase, EC 4.1.1.15
   L-glutamate + H+ => 4-Aminobutanoate + CO2  (cytoplasm)
   Genes: WP_002916576.1

8. 4-aminobutyrate transaminase, EC 2.6.1.19
   4-Aminobutanoate + 2-Oxoglutarate => L-glutamate + Succinic semialdehyde  (cytoplasm)
   Genes: KPNIH10_RS25585 or KPNIH10_RS05175

9. glutamate dehydrogenase (NADP), EC 1.4.1.4
   L-glutamate + H2O + NADP+ <=> 2-Oxoglutarate + H+ + NADPH + Ammonium  (cytoplasm)
   Genes: 1094170.3.3856_8.peg

10. L-Glutamate:NADP+ oxidoreductase (transaminating), EC 1.4.1.13
   2 L-glutamate + NADP+ <=> 2-Oxoglutarate + L-glutamine + H+ + NADPH  (cytoplasm)
   Genes: (KPNIH10_RS19545 or KPNIH10_RS24485) and KPNIH10_RS24480

11. glutamate synthase (NADH2), EC 1.4.1.13
   2-Oxoglutarate + L-glutamine + H+ + NADH => 2 L-glutamate + NAD+  (cytoplasm)
   Genes: 1094170.3.910_1.peg or 1094170.3.911_2.peg

Genes: KPNIH10_RS25585, KPNIH10_RS05175, 1094170.3.154.peg, KPNIH10_RS22750, WP_002916508.1, 1094170.3.3738_18.peg, WP_002916576.1, 1094170.3.3856_8.peg, KPNIH10_RS20420, 1094170.3.2805.peg, KPNIH10_RS19545, KPNIH10_RS24485, KPNIH10_RS24480, 1094170.3.3655.peg, 1094170.3.910_1.peg, 1094170.3.911_2.peg

Subsystem: Glutamate metabolism